Glyoxylate and dicarboxylate metabolism in Lactobacillus acetotolerans
Subsystem of 1600.0 (lanl/friendlyNets), a genome-scale metabolic model of Lactobacillus acetotolerans. It holds 3 reactions and 2 genes.
The model file names no subsystems; reactions are grouped by the subsystem or pathway that their identifiers have in BiGG, VMH, KEGG or MetaCyc, so a group may be only a fragment of its pathway.

- (R)-3-Hydroxybutanoyl-CoA <-> Crotonyl-CoA + H2O in the cytosol. (3R)-3-Hydroxybutanoyl-CoA hydro-lyase (EC 4.2.1.55), encoded by QJD72610.1.
- Glycolate + NADP <-> Glyoxalate + NADPH + H+ in the cytosol. Glycolate:NADP+ oxidoreductase (EC 1.1.1.26, 1.1.1.79), encoded by QJD73669.1 or QJD73669.1.
- NAD + Glycolate <-> NADH + Glyoxalate + H+ in the cytosol. Glycolate:NAD+ oxidoreductase (EC 1.1.1.26, 1.1.1.29, 1.1.99.14), encoded by QJD73669.1.